. (ModelSEED/MicrobiomeNotebooks): Amino sugar and nucleotide sugar metabolism
Organism: Clostridiales bacterium
17 reactions and 23 genes.
The model file names no subsystems; reactions are grouped by the subsystem or pathway that their identifiers have in BiGG, VMH, KEGG or MetaCyc, so a group may be only a fragment of its pathway.

- H2O + MurNAc 6-phosphate <=> H+ + D-Lactate + N-Acetyl-D-glucosamine 6-phosphate in the cytosol. N-acetylmuramate 6-phosphate hydro-lyase (N-acetyl-D-glucosamine 6-phosphate forming) (EC 4.2.1.126), encoded by JCPJNN_30100.
- H2O + N-Acetyl-D-glucosamine 6-phosphate <=> Acetate + D-Glucosamine phosphate in the cytosol. N-Acetyl-D-glucosamine-6-phosphate amidohydrolase (EC 3.5.1.25), encoded by JCPJNN_25775.
- H2O + D-Glucosamine phosphate => NH3 + D-fructose-6-phosphate in the cytosol. D-glucosamine-6-phosphate aminohydrolase (ketol isomerizing) (EC 3.5.99.6), encoded by JCPJNN_25770.
- D-Glucosamine1-phosphate <=> D-Glucosamine phosphate in the cytosol. D-Glucosamine 1-phosphate 1,6-phosphomutase (EC 5.4.2.10), encoded by JCPJNN_10540 or JCPJNN_11365 or JCPJNN_16650.
- N-Acetyl-D-glucosamine 6-phosphate <=> N-Acetylmannosamine 6-phosphate in the cytosol. N-Acetyl-D-glucosamine 6-phosphate 2-epimerase (EC 5.1.3.9), encoded by JCPJNN_14580 or JCPJNN_18605.
- NADP + UDP-MurNAc <=> NADPH + H+ + UDP-N-acetylglucosamine enolpyruvate in the cytosol. UDP-N-acetylmuramate:NADP+ oxidoreductase (EC 1.1.1.158, 1.3.1.98), encoded by JCPJNN_12045 or JCPJNN_28185 or JCPJNN_12045.
- H2O + Chitobiose => 2 N-Acetyl-D-glucosamine in the cytosol. chitobiose N-acetylglucosaminohydrolase (EC 3.2.1.52), encoded by JCPJNN_06335.
- N-Acetyl-D-glucosamine <=> N-Acetyl-D-mannosamine in the cytosol. N-acetyl-D-glucosamine 2-epimerase (EC 2.7.1.59, 5.1.3.8), encoded by JCPJNN_04945.
- Neu5Ac <=> Pyruvate + N-Acetyl-D-mannosamine in the cytosol. N-Acetylneuraminate pyruvate-lyase (N-acetyl-D-mannosamine-forming) (EC 2.7.1.59, 4.1.3.3, 4.2.1.66), encoded by JCPJNN_14590 or JCPJNN_17085 or JCPJNN_18600.
- H2O + Phosphoenolpyruvate + N-Acetyl-D-mannosamine => Phosphate + Neu5Ac in the cytosol. phosphoenolpyruvate:N-acetyl-D-mannosamine C-(1-carboxyvinyl)transferase (phosphate-hydrolysing, 2-carboxy-2-oxoethyl-forming) (EC 2.5.1.56, 4.1.3.19), encoded by JCPJNN_11165.
- CTP + Neu5Ac => PPi + H+ + CMP-N-acetylneuraminate in the cytosol. CTP:N-acetylneuraminate cytidylyltransferase (EC 2.7.7.43), encoded by JCPJNN_11150.
- ATP + N-Acetyl-D-mannosamine => ADP + H+ + N-Acetylmannosamine 6-phosphate in the cytosol. ATP:N-acyl-D-mannosamine 6-phosphotransferase (EC 2.7.1.60), encoded by JCPJNN_14575 or JCPJNN_18615.
- Acetyl-CoA + D-Glucosamine1-phosphate => CoA + H+ + N-Acetyl-D-glucosamine1-phosphate in the cytosol. Acetyl-CoA:D-glucosamine-1-phosphate N-acetyltransferase (EC 2.3.1.157), encoded by JCPJNN_28705.
- UTP + N-Acetyl-D-glucosamine1-phosphate => PPi + UDP-N-acetylglucosamine in the cytosol. UTP:N-acetyl-alpha-D-glucosamine-1-phosphate uridylyltransferase (EC 2.7.7.23), encoded by JCPJNN_28705.
- UDP-N-acetylglucosamine + Phosphoenolpyruvate => Phosphate + UDP-N-acetylglucosamine enolpyruvate in the cytosol. Phosphoenolpyruvate:UDP-N-acetyl-D-glucosamine 1-carboxyvinyl-transferase (EC 2.5.1.7), encoded by JCPJNN_04465 or JCPJNN_18485.
- H2O + 2 NAD + UDP-N-acetylglucosamine <=> 2 NADH + 3 H+ + UDP-N-acetyl-D-glucosaminouronate in the cytosol. UDP-N-acetyl-D-glucosamine:NAD+ 6-oxidoreductase (EC 1.1.1.136), encoded by JCPJNN_11055.
- UDP-N-acetylglucosamine => UDP-N-acetyl-D-galactosamine in the cytosol. UDP-N-acetyl-D-glucosamine 4-epimerase (EC 5.1.3.2, 5.1.3.7), no gene assigned.

Genes: JCPJNN_14590, JCPJNN_17085, JCPJNN_18600, JCPJNN_11150, JCPJNN_25775, JCPJNN_30100, JCPJNN_11165, JCPJNN_14575, JCPJNN_18615, JCPJNN_25770, JCPJNN_14580, JCPJNN_18605, JCPJNN_12045, JCPJNN_28185, JCPJNN_04465, JCPJNN_18485, JCPJNN_06335, JCPJNN_11055, JCPJNN_28705, JCPJNN_04945, JCPJNN_10540, JCPJNN_11365, JCPJNN_16650